Tryptophan metabolism in Streptococcus pneumoniae TIGR4
Subsystem of AGORA2 Streptococcus pneumoniae TIGR4, a genome-scale metabolic model of Streptococcus pneumoniae TIGR4, version 2.01. It holds 8 reactions and 10 genes.

reaction | equation | compartment | EC | gene rule | PMID
anthranilate synthase | chorismate + L-glutamine => anthranilate + L-glutamate + proton + Pyruvate | cytosol | 4.1.3.27 | 170187.11.1890_1.peg | -
anthranilate phosphoribosyltransferase | anthranilate + 5-Phospho-alpha-D-ribose 1-diphosphate => Diphosphate + N-(5-Phospho-D-ribosyl)anthranilate | cytosol | 2.4.2.18 | 170187.11.1888_5.peg | -
phosphoribosylanthranilate isomerase | N-(5-Phospho-D-ribosyl)anthranilate <=> 1-(2-Carboxyphenylamino)-1-deoxy-D-ribulose 5-phosphate | cytosol | 5.3.1.24 | 170187.11.1886_6.peg | -
indole-3-glycerol-phosphate synthase | 1-(2-Carboxyphenylamino)-1-deoxy-D-ribulose 5-phosphate + proton => C-(3-Indolyl)-glycerol 3-phosphate + Carbon dioxide + Water | cytosol | 4.1.1.48 | 170187.11.1887_9.peg | -
tryptophan synthase (indoleglycerol phosphate) | C-(3-Indolyl)-glycerol 3-phosphate + L-serine => Glyceraldehyde 3-phosphate + Water + L-tryptophan | cytosol | 4.2.1.20 | 170187.11.1884_10.peg or 170187.11.1885_11.peg | -
(1S,2R)-1-C-(indol-3-yl)glycerol 3-phosphate | C-(3-Indolyl)-glycerol 3-phosphate <=> Glyceraldehyde 3-phosphate + Indole | cytosol | 4.2.1.20 | SP_RS08995 and SP_RS08990 | -
tryptophan synthase (indole) | Indole + L-serine => Water + L-tryptophan | cytosol | 4.2.1.122, 4.2.1.20 | SP_RS08990 and SP_RS08995 | -
anthranilate synthase 2 | chorismate + Ammonium => anthranilate + Water + proton + Pyruvate | cytosol | 4.1.3.27 | SP_RS09015 and SP_RS09020 | -

Genes: 170187.11.1888_5.peg, 170187.11.1890_1.peg, SP_RS09015, SP_RS09020, 170187.11.1887_9.peg, 170187.11.1886_6.peg, 170187.11.1884_10.peg, 170187.11.1885_11.peg, SP_RS08990, SP_RS08995